Cardiolipin Biosynthesis CL(i-12:0/15:0/i-19:0/i-20:0) (SMP0311727)

Organism: Mus musculus
Category: Metabolite Pathway / Metabolic

Description:
Cardiolipin (CL) is an important component of the inner mitochondrial membrane where it constitutes about 20% of the total lipid composition. It is essential for the optimal function of numerous enzymes that are involved in mitochondrial energy metabolism (Wikipedia). Cardiolipin biosynthesis occurs mainly in the mitochondria, but there also exists an alternative synthesis route for CDP-diacylglycerol that takes place in the endoplasmic reticulum. This second route may supplement this pathway. All membrane-localized enzymes are coloured dark green in the image. First, dihydroxyacetone phosphate (or glycerone phosphate) from glycolysis is used by the cytosolic enzyme glycerol-3-phosphate dehydrogenase [NAD(+)] to synthesize sn-glycerol 3-phosphate. Second, the mitochondrial outer membrane enzyme glycerol-3-phosphate acyltransferase esterifies an acyl-group to the sn-1 position of sn-glycerol 3-phosphate to form 1-acyl-sn-glycerol 3-phosphate (lysophosphatidic acid or LPA). Third, the enzyme 1-acyl-sn-glycerol-3-phosphate acyltransferase converts LPA into phosphatidic acid (PA or 1,2-diacyl-sn-glycerol 3-phosphate) by esterifying an acyl-group to the sn-2 position of the glycerol backbone. PA is then transferred to the inner mitochondrial membrane to continue cardiolipin synthesis. Fourth, magnesium-dependent phosphatidate cytidylyltransferase catalyzes the conversion of PA into CDP-diacylglycerol. Fifth, CDP-diacylglycerol--glycerol-3-phosphate 3-phosphatidyltransferase synthesizes phosphatidylglycerophosphate (PGP). Sixth, phosphatidylglycerophosphatase and protein-tyrosine phosphatase dephosphorylates PGP to form phosphatidylglycerol (PG). Last, cardiolipin synthase catalyzes the synthesis of cardiolipin by transferring a phosphatidyl group from a second CDP-diacylglycerol to PG. It requires a divalent metal cation cofactor.

Reactions among these elements:
1. Dihydroxyacetone phosphate + NADH => Glycerol 3-phosphate + NAD; catalysed by Glycerol-3-phosphate dehydrogenase [NAD(+)], cytoplasmic (Gpd1)
2. Isododecanoyl-CoA + Glycerol 3-phosphate => Coenzyme A + LysoPA(i-12:0/0:0); catalysed by Glycerol-3-phosphate acyltransferase

Proteins:
Glycerol-3-phosphate dehydrogenase [NAD(+)], cytoplasmic (Gpd1, P13707); Glycerol-3-phosphate dehydrogenase [NAD(+)], cytoplasmic (Gpd1, Q5DTS5); 1-Acyl-sn-glycerol-3-phosphate acyltransferase epsilon (Agpat5, Q9D1E8); 1-acyl-sn-glycerol-3-phosphate acyltransferase epsilon (Agpat5, Q8CGN6); Phosphatidate cytidylyltransferase 2 (Cds2, Q99L43); Phosphatidate cytidylyltransferase 2 (Cds2, Q6NSU1); CDP-diacylglycerol--glycerol-3-phosphate 3-phosphatidyltransferase, mitochondrial (Pgs1, Q8BHF7); CDP-diacylglycerol--glycerol-3-phosphate 3-phosphatidyltransferase, mitochondrial (Pgs1, Q8R4R7); Phosphatidylglycerophosphatase and protein-tyrosine phosphatase 1 (Ptpmt1, Q66GT5); Phosphatidylglycerophosphatase and protein-tyrosine phosphatase 1 (Ptpmt1, Q9D622); Glycerol-3-phosphate acyltransferase; Cardiolipin synthase

Genes in the diagram:
Gpam, Crls1

Metabolites:
CDP-DG(i-19:0/i-20:0); Coenzyme A; Cytidine monophosphate; Cytidine triphosphate; Dihydroxyacetone phosphate; Glycerol 3-phosphate; Hydrogen Ion; Isododecanoyl-CoA; LysoPA(i-12:0/0:0); NAD; NADH; Pentadecanoyl-CoA; PG(16:0/16:0); Phosphate; Pyrophosphate; Water

References:
PMID 3027100, PMID 3755721, PMID 3015943, PMID 1721057, PMID 16682971, PMID 16141072